Phycisphaera-mikurensis (paromita98/RECONSTRUCTION-OF-GENOME-SCALE-METABOLIC-MODEL): PWY-8184
Organism: Phycisphaera mikurensis
3 reactions.

1. L-Leucine:2-oxoglutarate aminotransferase, EC 2.6.1.42
   2-Oxoglutarate + L-Leucine ⇌ L-Glutamate + 4MOP  (cytosol)

2. L-Valine:2-oxoglutarate aminotransferase, EC 2.6.1.42
   2-Oxoglutarate + L-Valine ⇌ L-Glutamate + 3-Methyl-2-oxobutanoate  (cytosol)

3. L-Isoleucine:2-oxoglutarate aminotransferase, EC 2.6.1.42
   2-Oxoglutarate + L-Isoleucine ⇌ L-Glutamate + 3MOP  (cytosol)